Aminoacyl-tRNA biosynthesis in Veillonella parvula (metagenomic species pangenome msp_0313)
Subsystem of Gut microbiome atlas model msp_0313, a genome-scale metabolic model of Veillonella parvula (metagenomic species pangenome msp_0313). It holds 18 reactions.
The model file names no subsystems; reactions are grouped by the subsystem or pathway that their identifiers have in BiGG, VMH, KEGG or MetaCyc, so a group may be only a fragment of its pathway.

- ATP + H+ + L-Tyrosine + tRNA(Tyr) -> PPi + AMP + L-Tyrosyl-tRNA(Tyr) in the cytosol. L-Tyrosine:tRNA(Tyr) ligase (AMP-forming) (EC 6.1.1.1), no gene assigned.
- ATP + L-Alanine + H+ + tRNA(Ala) -> PPi + AMP + L-Alanyl-tRNA in the cytosol. L-Alanine:tRNA(Ala) ligase (AMP-forming) (EC 6.1.1.7), no gene assigned.
- ATP + L-Arginine + H+ + tRNA(Arg) -> PPi + AMP + L-Arginyl-tRNA in the cytosol. L-Arginine:tRNA(Arg) ligase (AMP-forming) (EC 6.1.1.19), no gene assigned.
- ATP + H+ + L-Asparagine + tRNA(Asn) -> PPi + AMP + Asn-tRNA(Asn) in the cytosol. L-Asparagine:tRNA(Asn) ligase (AMP-forming) (EC 6.1.1.22), no gene assigned.
- ATP + H+ + L-Cysteine + tRNA(Cys) -> PPi + AMP + L-Cysteinyl-tRNA(Cys) in the cytosol. L-Cysteine:tRNA(Cys) ligase (AMP-forming) (EC 6.1.1.16), no gene assigned.
- ATP + L-Glutamine + H+ + tRNA(Gln) -> PPi + AMP + Gln-tRNA(Gln) in the cytosol. L-Glutamine:tRNA(Gln) ligase (AMP-forming) (EC 6.1.1.18), no gene assigned.
- ATP + Glycine + H+ + tRNA(Gly) -> PPi + AMP + Glycyl-tRNA(Gly) in the cytosol. Glycine:tRNA(Gly) ligase (AMP-forming) (EC 6.1.1.14), no gene assigned.
- ATP + H+ + L-Histidine + tRNA(His) -> PPi + AMP + L-Histidyl-tRNA(His) in the cytosol. L-Histidine:tRNA(His) ligase (AMP-forming) (EC 6.1.1.21), no gene assigned.
- ATP + H+ + L-Isoleucine + tRNA(Ile) -> PPi + AMP + L-Isoleucyl-tRNA(Ile) in the cytosol. L-Isoleucine:tRNA(Ile) ligase (AMP-forming) (EC 6.1.1.5), no gene assigned.
- ATP + H+ + L-Leucine + tRNA(Leu) -> PPi + AMP + L-Leucyl-tRNA in the cytosol. L-Leucine:tRNA(Leu) ligase (AMP-forming) (EC 6.1.1.4), no gene assigned.
- ATP + L-Methionine + H+ + tRNA(Met) -> PPi + AMP + L-Methionyl-tRNA in the cytosol. L-Methionine:tRNAMet ligase (AMP-forming) (EC 6.1.1.10), no gene assigned.
- ATP + L-Phenylalanine + H+ + tRNA(Phe) -> PPi + AMP + L-Phenylalanyl-tRNA(Phe) in the cytosol. L-Phenylalanine:tRNA(Ala) ligase (AMP-forming) (EC 6.1.1.20), no gene assigned.
- ATP + H+ + L-Proline + tRNA(Pro) -> PPi + AMP + L-Prolyl-tRNA(Pro) in the cytosol. L-Proline:tRNA(Pro) ligase (AMP-forming) (EC 6.1.1.15), no gene assigned.
- ATP + L-Serine + tRNA(Ser) -> PPi + AMP + L-Seryl-tRNA(Ser) in the cytosol. L-Serine:tRNA(Ser) ligase (AMP-forming) (EC 6.1.1.11), no gene assigned.
- ATP + L-Threonine + tRNA(Thr) -> PPi + AMP + L-Threonyl-tRNA(Thr) in the cytosol. L-Threonine:tRNA(Thr) ligase (AMP-forming) (EC 6.1.1.3), no gene assigned.
- ATP + L-Tryptophan + H+ + tRNA(Trp) -> PPi + AMP + L-Tryptophanyl-tRNA(Trp) in the cytosol. L-Tryptophan -tRNA(Trp) ligase (AMP-forming) (EC 6.1.1.2), no gene assigned.
- ATP + H+ + L-Valine + tRNA(Val) -> PPi + AMP + L-Valyl-tRNA(Val) in the cytosol. L-Valine:tRNAVal ligase (AMP-forming) (EC 6.1.1.9), no gene assigned.
- ATP + L-Aspartate + H+ + tRNA(Asp) -> PPi + AMP + L-Aspartyl-tRNA(Asp) in the cytosol. L-Aspartate:tRNA(Asp) ligase (AMP-forming) (EC 6.1.1.12, 6.1.1.23), no gene assigned.